Transport carbon substrate in Ralstonia pseudosolanacearum GMI1000 (part 1 of 2)
Subsystem of Ralstonia solanacearum GMI1000 iRP1476 (SysBioInra/RBApy), a genome-scale metabolic model of Ralstonia pseudosolanacearum GMI1000. It holds 291 reactions and 256 genes.

- Uridine [extracellular] <=> Uridine [periplasm]. uridine transport via diffusion extracellular to periplasm, encoded by d0072.
- L_Proline [extracellular] <=> L_Proline [periplasm]. L proline transport via diffusion extracellular to periplasm, encoded by d0206.
- Glycerol [extracellular] <=> Glycerol [periplasm]. glycerol transport via diffusion extracellular to periplasm, encoded by d0202.
- Glycerol [cytoplasm] <=> Glycerol [periplasm]. glycerol transport via channel periplasm, encoded by NoAssignment.
- ATP [cytoplasm] + H2O [cytoplasm] + Glycerol [periplasm] => Glycerol [cytoplasm] + ADP [cytoplasm] + Phosphate [cytoplasm] + proton H [cytoplasm]. Glycerol transport via ABC system periplasm, encoded by RSc3051 and RSc3048 and RSc3047 and RSc3046 and RSc3049.
- Glycolate [periplasm] + proton H [periplasm] <=> Glycolate [cytoplasm] + proton H [cytoplasm]. glycolate transport via proton symport reversible periplasm, encoded by RSc0981.
- D_Glucuronate [periplasm] + proton H [periplasm] <=> proton H [cytoplasm] + D_Glucuronate [cytoplasm]. D glucuronate transport via proton symport reversible periplasm, encoded by (RSp0834) or (RSc1080).
- proton H [periplasm] + D_Galactarate [periplasm] <=> D_Galactarate [cytoplasm] + proton H [cytoplasm]. D galactarte transport via proton symport reversible periplasm, encoded by RSp0828.
- Adenine [periplasm] + proton H [periplasm] <=> Adenine [cytoplasm] + proton H [cytoplasm]. adenine transport via proton symport reversible periplasm, encoded by RSp1678.
- proton H [periplasm] + L_tartrate [periplasm] <=> proton H [cytoplasm] + L_tartrate [cytoplasm]. Tartrate transport via proton symport reversible periplasm, encoded by NoAssignment.
- proton H [periplasm] + L_Lactate [periplasm] <=> L_Lactate [cytoplasm] + proton H [cytoplasm]. L lactate reversible transport via proton symport periplasm, encoded by RSc0981.
- proton H [periplasm] + L_Tryptophan [periplasm] <=> L_Tryptophan [cytoplasm] + proton H [cytoplasm]. L tryptophan reversible transport via proton symport periplasm, encoded by RSc2109.
- proton H [cytoplasm] + 5 Methylthio D ribose [cytoplasm] => proton H [periplasm] + 5 Methylthio D ribose [periplasm]. 5 Methylthio D ribose transport via proton symport periplasm, encoded by NoAssignment.
- 5 Methylthio D ribose [extracellular] <=> 5 Methylthio D ribose [periplasm]. 5 Methylthio D ribose transport via diffusion extracellular to periplasm, encoded by d0058.
- 2 proton H [periplasm] + Fumarate [periplasm] => 2 proton H [cytoplasm] + Fumarate [cytoplasm]. Fumarate transport via proton symport 2 H periplasm, encoded by (RSc3275) or (RSc0330) or (RSp0995).
- L_Threonine [periplasm] + proton H [periplasm] <=> L_Threonine [cytoplasm] + proton H [cytoplasm]. L threonine reversible transport via proton symport periplasm, encoded by NoAssignment.
- proton H [periplasm] + 3 3 hydroxy phenyl propionate [periplasm] <=> 3 3 hydroxy phenyl propionate [cytoplasm] + proton H [cytoplasm]. 3 3 hydroxyphenyl propionate transport via proton symport reversible periplasm, encoded by RSp1595.
- D_Alanine [periplasm] + proton H [periplasm] <=> D_Alanine [cytoplasm] + proton H [cytoplasm]. D alanine transport in via proton symport periplasm, encoded by NoAssignment.
- proton H [periplasm] + L_Histidine [periplasm] <=> proton H [cytoplasm] + L_Histidine [cytoplasm]. L histidine reversible transport via proton symport periplasm, encoded by NoAssignment.
- proton H [periplasm] + L_Serine [periplasm] <=> proton H [cytoplasm] + L_Serine [cytoplasm]. L serine reversible transport via proton symport periplasm, encoded by NoAssignment.
- L_Glutamate [periplasm] + proton H [periplasm] <=> proton H [cytoplasm] + L_Glutamate [cytoplasm]. L Glutamate transport in via proton symport periplasm, encoded by RSp0282.
- Thiamin [periplasm] + proton H [periplasm] <=> proton H [cytoplasm] + Thiamin [cytoplasm]. Thiamine transport in via proton symport periplasm, encoded by RSc1233.
- proton H [periplasm] + D_Galacturonate [periplasm] <=> D_Galacturonate [cytoplasm] + proton H [cytoplasm]. D galacturonate transport via proton symport reversible periplasm, encoded by (RSp0834) or (RSc1080).
- L_Tyrosine [periplasm] + proton H [periplasm] <=> proton H [cytoplasm] + L_Tyrosine [cytoplasm]. L tyrosine reversible transport via proton symport periplasm, encoded by RSc2109.
- D_Glucarate [periplasm] + proton H [periplasm] <=> proton H [cytoplasm] + D_Glucarate [cytoplasm]. D glucarate transport via proton symport reversible periplasm, encoded by RSp0828.
- proton H [periplasm] + Glycine [periplasm] <=> proton H [cytoplasm] + Glycine [cytoplasm]. glycine reversible transport via proton symport periplasm, encoded by NoAssignment.
- myo_Inositol [periplasm] + proton H [periplasm] <=> myo_Inositol [cytoplasm] + proton H [cytoplasm]. myo Inositol transport in via proton symport periplasm, encoded by NoAssignment.
- D_Lactate [periplasm] + proton H [periplasm] <=> proton H [cytoplasm] + D_Lactate [cytoplasm]. D lactate transport via proton symport periplasm, encoded by RSc0981.
- proton H [periplasm] + 2_Oxobutanoate [periplasm] <=> 2_Oxobutanoate [cytoplasm] + proton H [cytoplasm]. 2 Oxobutanoate transport via proton symport reversible periplasm, encoded by NoAssignment.
- Propionate n C3 0 [periplasm] + proton H [periplasm] <=> Propionate n C3 0 [cytoplasm] + proton H [cytoplasm]. propionate transport via proton symport reversible periplasm, encoded by NoAssignment.
- proton H [periplasm] + L_Aspartate [periplasm] <=> proton H [cytoplasm] + L_Aspartate [cytoplasm]. L aspartate transport in via proton symport periplasm, encoded by RSp0282.
- proton H [periplasm] + Hypoxanthine [periplasm] <=> Hypoxanthine [cytoplasm] + proton H [cytoplasm]. hypoxanthine reversible transport via proton symport periplam, encoded by RSp1678.
- Butyrate n C4 0 [periplasm] + proton H [periplasm] <=> proton H [cytoplasm] + Butyrate n C4 0 [cytoplasm]. Butyrate transport via proton symport reversible periplasm, encoded by NoAssignment.
- 3_Hydroxypropanoate [cytoplasm] + proton H [cytoplasm] => 3_Hydroxypropanoate [periplasm] + proton H [periplasm]. 3 hydroxypropionate transport via proton symport periplasm, encoded by NoAssignment.
- 3_Hydroxypropanoate [extracellular] <=> 3_Hydroxypropanoate [periplasm]. 3 hydroxypropionate transport via diffusion extracellular to periplasm, encoded by d0011.
- Coenzyme_A [cytoplasm] + Hexadecanoate n C16 0 [periplasm] + ATP [cytoplasm] + proton H [periplasm] => proton H [cytoplasm] + Diphosphate [cytoplasm] + Palmitoyl CoA n C16 0CoA [cytoplasm] + AMP [cytoplasm]. fatty acid CoA ligase hexadecanoate transport via vectoral Co A coupling (EC 6.2.1.3), encoded by (RSc1749) or (RSc0780) or (RSc2857) or (RSc0064).
- proton H [periplasm] + L_Phenylalanine [periplasm] <=> proton H [cytoplasm] + L_Phenylalanine [cytoplasm]. L phenylalanine reversible transport via proton symport periplasm, encoded by RSc2109.
- proton H [periplasm] + D_Glutamate [periplasm] <=> D_Glutamate [cytoplasm] + proton H [cytoplasm]. D Glutamate transport in via proton symport periplasm, encoded by RSp0282.
- Pyruvate [periplasm] + proton H [periplasm] <=> Pyruvate [cytoplasm] + proton H [cytoplasm]. pyruvate reversible transport via proton symport periplasm, encoded by NoAssignment.
- L_Idonate [periplasm] + proton H [periplasm] <=> L_Idonate [cytoplasm] + proton H [cytoplasm]. L idonate transport via proton symport reversible periplasm (EC 3.6.3), encoded by NoAssignment.
- proton H [periplasm] + 2_Oxoglutarate [periplasm] <=> proton H [cytoplasm] + 2_Oxoglutarate [cytoplasm]. 2 oxoglutarate reversible transport via symport periplasm, encoded by (RSp0007) or (RSp0075).
- proton H [periplasm] + 4_Hydroxyphenylacetate [periplasm] <=> 4_Hydroxyphenylacetate [cytoplasm] + proton H [cytoplasm]. 4 hydroxyphenylacetate transport in via proton symporter periplasm, encoded by NoAssignment.
- proton H [periplasm] + Quinate [periplasm] <=> proton H [cytoplasm] + Quinate [cytoplasm]. Quinate proton symport transport, encoded by NoAssignment.
- 4_Hydroxybenzoate [periplasm] + proton H [periplasm] <=> 4_Hydroxybenzoate [cytoplasm] + proton H [cytoplasm]. 4 hydroxy benzoate reversible transport via proton symport periplasm, encoded by (RSp0896) or (RSc1093) or (RSp1595).
- 3 hydroxycinnamic acid [periplasm] + proton H [periplasm] <=> 3 hydroxycinnamic acid [cytoplasm] + proton H [cytoplasm]. 3 hydroxycinnamic acid transport via proton symport reversible periplasm, encoded by RSp1595.
- L_Valine [periplasm] + proton H [periplasm] <=> L_Valine [cytoplasm] + proton H [cytoplasm]. L valine reversible transport via proton symport periplasm, encoded by RSc0513.
- proton H [periplasm] + R Glycerate [periplasm] <=> R Glycerate [cytoplasm] + proton H [cytoplasm]. D glycerate transport via proton symport reversible periplasm, encoded by RSp0828.
- L_Threonine [cytoplasm] + proton H [periplasm] => L_Threonine [periplasm] + proton H [cytoplasm]. L threonine efflux transport via proton antiport periplasm, encoded by RSc2802.
- L_Threonine [extracellular] <=> L_Threonine [periplasm]. L threonine transport via diffusion extracellular to periplasm, encoded by d0177.
- proton H [periplasm] + 4_Aminobutanoate [periplasm] => 4_Aminobutanoate [cytoplasm] + proton H [cytoplasm]. 4 aminobutyrate transport in via proton symport periplasm, encoded by NoAssignment.
- L_Lysine [cytoplasm] + proton H [periplasm] => L_Lysine [periplasm] + proton H [cytoplasm]. L lysine transport out via proton antiport cytoplasm to periplasm, encoded by RSc0385.
- L_Lysine [periplasm] + proton H [periplasm] => proton H [cytoplasm] + L_Lysine [cytoplasm]. L lysine transport in via proton symport periplasm, encoded by (RSc1758) or (RSc1757).
- L_Lysine [extracellular] <=> L_Lysine [periplasm]. L lysine transport via diffusion extracellular to periplasm, encoded by d0054.
- L_Malate [periplasm] + 2 proton H [periplasm] => L_Malate [cytoplasm] + 2 proton H [cytoplasm]. Malate transport via proton symport 2 H periplasm, encoded by (RSc3275) or (RSc0330) or (RSp0995).
- octadecanoate n C18 0 [periplasm] + Coenzyme_A [cytoplasm] + proton H [periplasm] + ATP [cytoplasm] => Diphosphate [cytoplasm] + Stearoyl CoA n C18 0CoA [cytoplasm] + AMP [cytoplasm] + proton H [cytoplasm]. fatty acid CoA ligase octadecanoate transport via vectoral Co A coupling (EC 6.2.1.3), encoded by (RSc1749) or (RSc0780) or (RSc2857) or (RSc0064).
- 2 proton H [periplasm] + Orotate [periplasm] => Orotate [cytoplasm] + 2 proton H [cytoplasm]. Orotate transport via proton symport 2 H periplasm, encoded by (RSc3275) or (RSc0330) or (RSp0995).
- Shikimate [periplasm] + proton H [periplasm] => Shikimate [cytoplasm] + proton H [cytoplasm]. shikimate transport in via proton symport periplasm, encoded by RSp0985.
- Coenzyme_A [cytoplasm] + ATP [cytoplasm] + tetradecenoate n C14 1 [periplasm] + proton H [periplasm] => Tetradecenoyl CoA n C14 1CoA [cytoplasm] + Diphosphate [cytoplasm] + AMP [cytoplasm] + proton H [cytoplasm]. fatty acid CoA ligase tetradecenoate transport via vectoral Co A coupling (EC 6.2.1.3), encoded by (RSc1749) or (RSc0780) or (RSc2857) or (RSc0064).
- Bromosuccinate [periplasm] + 2 proton H [periplasm] => Bromosuccinate [cytoplasm] + 2 proton H [cytoplasm]. bromosuccinate transport via proton symport 2 H periplasm, encoded by NoAssignment.
- Coenzyme_A [cytoplasm] + ATP [cytoplasm] + proton H [periplasm] + octanoate n C8 0 [periplasm] => Octanoyl CoA n C8 0CoA [cytoplasm] + Diphosphate [cytoplasm] + AMP [cytoplasm] + proton H [cytoplasm]. fatty acid CoA ligase octanoate transport via vectoral Co A coupling (EC 6.2.1.3), encoded by (RSc1749) or (RSc0780) or (RSc2857) or (RSc0064).
- R 3 Hydroxybutanoate [periplasm] + proton H [periplasm] => R 3 Hydroxybutanoate [cytoplasm] + proton H [cytoplasm]. 3 Hydroxybutanoate transport in via proton symport periplasm, encoded by NoAssignment.
- ATP [cytoplasm] + Decanoate n C10 0 [periplasm] + Coenzyme_A [cytoplasm] + proton H [periplasm] => AMP [cytoplasm] + Diphosphate [cytoplasm] + Decanoyl CoA n C10 0CoA [cytoplasm] + proton H [cytoplasm]. fatty acid CoA ligase decanoate transport via vectoral Co A coupling (EC 6.2.1.3), encoded by (RSc1749) or (RSc0780) or (RSc2857) or (RSc0064).
- 5_Oxoproline [periplasm] + proton H [periplasm] => proton H [cytoplasm] + 5_Oxoproline [cytoplasm]. 5 Oxoproline transport in via proton symport periplasm, encoded by NoAssignment.
- L_Homoserine [cytoplasm] + proton H [periplasm] => proton H [cytoplasm] + L_Homoserine [periplasm]. L homoserineserine efflux via proton antiport periplasm, encoded by RSc2802.
- L_Homoserine [extracellular] <=> L_Homoserine [periplasm]. L homoserine transport via diffusion extracellular to periplasm, encoded by d0046.
- cis_Aconitate [periplasm] + 2 proton H [periplasm] => 2 proton H [cytoplasm] + cis_Aconitate [cytoplasm]. Cis Aconitate transport in via proton symport, encoded by NoAssignment.
- Succinate [periplasm] + 2 proton H [periplasm] => 2 proton H [cytoplasm] + Succinate [cytoplasm]. succinate transport via proton symport 2 H periplasm, encoded by (RSc3275) or (RSc0330) or (RSp0995).
- Coenzyme_A [cytoplasm] + proton H [periplasm] + tetradecanoate n C14 0 [periplasm] + ATP [cytoplasm] => AMP [cytoplasm] + Tetradecanoyl CoA n C14 0CoA [cytoplasm] + Diphosphate [cytoplasm] + proton H [cytoplasm]. fatty acid CoA ligase tetradecanoate transport via vectoral Co A coupling (EC 6.2.1.3), encoded by (RSc1749) or (RSc0780) or (RSc2857) or (RSc0064).
- Mono_methylsuccinate [periplasm] + proton H [periplasm] => proton H [cytoplasm] + Mono_methylsuccinate [cytoplasm]. mono methylsuccinate transport via proton symport 1 H periplasm to cytoplasm, encoded by NoAssignment.
- proton H [periplasm] + L_Arginine [cytoplasm] => proton H [cytoplasm] + L_Arginine [periplasm]. L arginine transport out via proton antiport cytoplasm to periplasm, encoded by RSc0385.
- ATP [cytoplasm] + H2O [cytoplasm] + L_Arginine [periplasm] => ADP [cytoplasm] + Phosphate [cytoplasm] + proton H [cytoplasm] + L_Arginine [cytoplasm]. L arginine transport via ABC system periplasm (EC 3.6.3.21), encoded by (RSc2259 and RSc2257 and RSc2260) or (RSc3408 and RSc3410 and RSc3409) or (RSc2257 and RSc2258 and RSc2260) or (RSp0479 and RSp0480 and RSp0481).
- L_Arginine [extracellular] <=> L_Arginine [periplasm]. L arginine transport via diffusion extracellular to periplasm, encoded by d0185.
- Citrate [periplasm] + 2 proton H [periplasm] => 2 proton H [cytoplasm] + Citrate [cytoplasm]. citrate transport in via proton symport, encoded by NoAssignment.
- Dodecanoate n C12 0 [periplasm] + Coenzyme_A [cytoplasm] + proton H [periplasm] + ATP [cytoplasm] => Dodecanoyl CoA n C12 0CoA [cytoplasm] + Diphosphate [cytoplasm] + proton H [cytoplasm] + AMP [cytoplasm]. fatty acid CoA ligase dodecanoate transport via vectoral Co A coupling (EC 6.2.1.3), encoded by (RSc1749) or (RSc0780) or (RSc2857) or (RSc0064).
- ATP [cytoplasm] + octadecenoate n C18 1 [periplasm] + Coenzyme_A [cytoplasm] + proton H [periplasm] => AMP [cytoplasm] + Octadecenoyl CoA n C18 1CoA [cytoplasm] + proton H [cytoplasm] + Diphosphate [cytoplasm]. fatty acid CoA ligase octadecenoate transport via vectoral Co A coupling (EC 6.2.1.3), encoded by (RSc1749) or (RSc0780) or (RSc2857) or (RSc0064).
- Coenzyme_A [cytoplasm] + proton H [periplasm] + Hexanoate n C6 0 [periplasm] + ATP [cytoplasm] => Diphosphate [cytoplasm] + Hexanoyl CoA n C6 0CoA [cytoplasm] + proton H [cytoplasm] + AMP [cytoplasm]. fatty acid CoA ligase hexanoate transport via vectoral Co A coupling (EC 6.2.1.3), encoded by (RSc1749) or (RSc0780) or (RSc2857) or (RSc0064).
- proton H [periplasm] + D_Gluconate [periplasm] => D_Gluconate [cytoplasm] + proton H [cytoplasm]. D gluconate transport via proton symport reversible periplasm, encoded by RSp1189.
- N Acetyl L glutamate [periplasm] + proton H [periplasm] => N Acetyl L glutamate [cytoplasm] + proton H [cytoplasm]. N Acetyl L glutamate transport in via proton symport periplasm, encoded by NoAssignment.
- Hexadecenoate n C16 1 [periplasm] + proton H [periplasm] + Coenzyme_A [cytoplasm] + ATP [cytoplasm] => proton H [cytoplasm] + Hexadecenoyl CoA n C16 1CoA [cytoplasm] + Diphosphate [cytoplasm] + AMP [cytoplasm]. fatty acid CoA ligase hexadecenoate transport via vectoral Co A coupling (EC 6.2.1.3), encoded by (RSc1749) or (RSc0780) or (RSc2857) or (RSc0064).
- L_Malate [extracellular] <=> L_Malate [periplasm]. Malate transport via diffusion extracellular to periplasm, encoded by d0204.
- R 3 Hydroxybutanoate [extracellular] <=> R 3 Hydroxybutanoate [periplasm]. 3 Hydroxybutanoate transport via diffusion extracellular to periplasm, encoded by d0158.
- Hexadecanoate n C16 0 [extracellular] <=> Hexadecanoate n C16 0 [periplasm]. Hexadecanoate transport via diffusion extracellular to periplasm, encoded by d0044.
- octadecenoate n C18 1 [extracellular] <=> octadecenoate n C18 1 [periplasm]. Octadecenoate n C18 1 transport via diffusion extracellular to periplasm, encoded by d0060.
- sn Glycero 3 phospho 1 inositol [extracellular] <=> sn Glycero 3 phospho 1 inositol [periplasm]. glycero 3 phospho 1 inositol transport via diffusion extracellular to periplasm, encoded by d0035.
- H2O [cytoplasm] + sn Glycero 3 phospho 1 inositol [periplasm] + ATP [cytoplasm] => proton H [cytoplasm] + sn Glycero 3 phospho 1 inositol [cytoplasm] + Phosphate [cytoplasm] + ADP [cytoplasm]. sn glycerol 3 phosphoethanolamine transport via ABC system periplasm, encoded by RSc1267 and RSc1264 and RSc1265 and RSc1266.
- H2O [cytoplasm] + ATP [cytoplasm] + D Alanyl D alanine [periplasm] => D Alanyl D alanine [cytoplasm] + ADP [cytoplasm] + Phosphate [cytoplasm] + proton H [cytoplasm]. D alanyl D alanine DalaDala transport via ABC system periplasm, encoded by RSc1379 and RSc1382 and RSc1381 and RSc1380.
- 2 Acyl sn glycero 3 phosphoglycerol n C16 0 [periplasm] => 2 Acyl sn glycero 3 phosphoglycerol n C16 0 [cytoplasm]. 2 Acyl sn glycero 3 phosphoglycerol n C16 0 transporter via facilitated diffusion periplasm, encoded by RSc1370.
- D_Glutamate [extracellular] <=> D_Glutamate [periplasm]. D Glutamate transport via diffusion extracellular to periplasm, encoded by (d0152) or (RSp0282).
- tetradecenoate n C14 1 [extracellular] <=> tetradecenoate n C14 1 [periplasm]. Tetradecenoate transport via diffusion extracellular to periplasm, encoded by d0071.
- L_Asparagine [extracellular] <=> L_Asparagine [periplasm]. L asparagine transport via diffusion extracellular to periplasm, encoded by d0157.
- 2_Oxoglutarate [extracellular] <=> 2_Oxoglutarate [periplasm]. alpha ketoglutarate transport via diffusion extracellular to periplasm, encoded by d0183.
- 2 3 Cyclic AMP [extracellular] <=> 2 3 Cyclic AMP [periplasm]. 23cAMP transport via diffusion extracellular to periplasm, encoded by d0006.
- myo_Inositol [extracellular] <=> myo_Inositol [periplasm]. inositol transport via diffusion extracellular to periplasm, encoded by d0170.
- Ferulate [extracellular] <=> Ferulate [periplasm]. ferulate transport via diffusion extracellular to periplasm, encoded by d0030.
- Ferulate [periplasm] <=> Ferulate [cytoplasm]. ferulate transport via diffusion periplasm, encoded by d0132.
- D_Galacturonate [extracellular] <=> D_Galacturonate [periplasm]. D galacturonate transport via diffusion extracellular to periplasm, encoded by d0164.
- Adenosine [extracellular] <=> Adenosine [periplasm]. Adenosine transport via diffusion extracellular to periplasm, encoded by d0016.
- Hexanoate n C6 0 [extracellular] <=> Hexanoate n C6 0 [periplasm]. Hexanoate transport via diffusion extracellular to periplasm, encoded by d0169.
- 3 hydroxycinnamic acid [extracellular] <=> 3 hydroxycinnamic acid [periplasm]. 3 hydroxycinnamic acid transport via diffusion extracellular to periplasm, encoded by d0043.
- L_tartrate [extracellular] <=> L_tartrate [periplasm]. Tartrate transport via diffusion extracellular to periplasm, encoded by d0176.
- 2 Acyl sn glycero 3 phosphoethanolamine n C12 0 [periplasm] => 2 Acyl sn glycero 3 phosphoethanolamine n C12 0 [cytoplasm]. 2 Acyl sn glycero 3 phosphoethanolamine n C12 0 transporter via facilitated diffusion periplasm, encoded by RSc1370.
- L_Glutamate [extracellular] <=> L_Glutamate [periplasm]. L glutamate transport via diffusion extracellular to periplasm, encoded by d0201.
- L_Glutamate [periplasm] + H2O [cytoplasm] + ATP [cytoplasm] => ADP [cytoplasm] + proton H [cytoplasm] + Phosphate [cytoplasm] + L_Glutamate [cytoplasm]. L glutamate transport via ABC system periplasm (EC 3.6.3.21), encoded by (RSc0483 and RSc0482 and RSc0484 and RSc0122) or (RSc0483 and RSc0482 and RSc0484 and RSc0481).
- asp_glu [extracellular] <=> asp_glu [periplasm]. Dipeptide asp glu transport via diffusion extracellular to periplasm, encoded by d0189.
- asp_glu [periplasm] + H2O [cytoplasm] + ATP [cytoplasm] => ADP [cytoplasm] + proton H [cytoplasm] + Phosphate [cytoplasm] + asp_glu [cytoplasm]. Dipeptide asp glu transport via ABC system periplasm, encoded by (RSc2869 and RSc2868 and RSc2867 and RSc2866 and RSc2870) or (RSc2869 and RSc2868 and RSc2867 and RSc2866 and RSc0044).
- Ethanolamine [extracellular] <=> Ethanolamine [periplasm]. ethanolamine transport via diffusion extracellular, encoded by d0027.
- L_Alanine [extracellular] <=> L_Alanine [periplasm]. L alanine transport via diffusion extracellular to periplasm, encoded by d0184.
- H2O [cytoplasm] + ATP [cytoplasm] + L_Alanine [periplasm] => proton H [cytoplasm] + Phosphate [cytoplasm] + ADP [cytoplasm] + L_Alanine [cytoplasm]. L alanine transport via ABC system periplasm, encoded by NoAssignment.
- Glycolate [extracellular] <=> Glycolate [periplasm]. glycolate transport via diffusion extracellular to periplasm, encoded by d0167.
- Glycolate [periplasm] + Sodium [periplasm] => Sodium [cytoplasm] + Glycolate [cytoplasm]. glycolate transport via sodium symport periplasm, encoded by RSc1951.
- L_Serine [extracellular] <=> L_Serine [periplasm]. L serine transport via diffusion extracellular to periplasm, encoded by d0210.
- tetradecanoate n C14 0 [extracellular] <=> tetradecanoate n C14 0 [periplasm]. Tetradecanoate transport via diffusion extracellular to periplasm, encoded by d0070.
- 2 Acyl sn glycero 3 phosphoethanolamine n C14 1 [periplasm] => 2 Acyl sn glycero 3 phosphoethanolamine n C14 1 [cytoplasm]. 2 Acyl sn glycero 3 phosphoethanolamine n C14 1 transporter via facilitated diffusion periplasm, encoded by RSc1370.
- sn Glycero 3 phosphoethanolamine [extracellular] <=> sn Glycero 3 phosphoethanolamine [periplasm]. glycero 3 phosphoethanolamine transport via diffusion extracellular to periplasm, encoded by d0033.
- ATP [cytoplasm] + sn Glycero 3 phosphoethanolamine [periplasm] + H2O [cytoplasm] => ADP [cytoplasm] + proton H [cytoplasm] + sn Glycero 3 phosphoethanolamine [cytoplasm] + Phosphate [cytoplasm]. sn glycerol 3 phosphoethanolamine transport via ABC system periplasm, encoded by RSc1267 and RSc1264 and RSc1265 and RSc1266.
- Methylpyruvate [extracellular] <=> Methylpyruvate [periplasm]. methylpyruvate transport via diffusion extracellular to periplasm, encoded by d0172.
- Methylpyruvate [periplasm] => Methylpyruvate [cytoplasm]. methylpyruvate transport via unknown transporter periplasm to cytoplasm, encoded by NoAssignment.
- 2 Acyl sn glycero 3 phosphoglycerol n C16 1 [periplasm] => 2 Acyl sn glycero 3 phosphoglycerol n C16 1 [cytoplasm]. 2 Acyl sn glycero 3 phosphoglycerol n C16 1 transporter via facilitated diffusion periplasm, encoded by RSc1370.
- butanesulfonate [extracellular] <=> butanesulfonate [periplasm]. butanesulfonate transport via diffusion extracellular to periplasm, encoded by d0017.
- H2O [cytoplasm] + ATP [cytoplasm] + butanesulfonate [periplasm] => butanesulfonate [cytoplasm] + proton H [cytoplasm] + Phosphate [cytoplasm] + ADP [cytoplasm]. butanesulfonate transport via ABC system periplasm, encoded by (RSc1338 and RSc1341 and RSc1340) or (RSc1341 and RSp1383 and RSc1340).
- L_Valine [extracellular] <=> L_Valine [periplasm]. L valine transport via diffusion extracellular to periplasm, encoded by d0073.
- ATP [cytoplasm] + L_Valine [periplasm] + H2O [cytoplasm] => Phosphate [cytoplasm] + ADP [cytoplasm] + L_Valine [cytoplasm] + proton H [cytoplasm]. L valine transport via ABC system periplasm, encoded by (RSc2440 and RSc2441 and RSc2438 and RSc2437 and RSc2439) or (RSc1750 and RSc1754 and RSc1753 and RSc1752 and RSc1751) or (RSp0015 and RSp0014 and RSp0013 and RSp0017 and RSp0016).
- ATP [cytoplasm] + Taurine [periplasm] + H2O [cytoplasm] => Phosphate [cytoplasm] + ADP [cytoplasm] + Taurine [cytoplasm] + proton H [cytoplasm]. taurine transport via ABC system periplasm (EC 3.6.3.36), encoded by RSc0381 and RSc0380 and RSc0379.
- 2 tetradec 7 enoyl sn glycerol 3 phosphate [periplasm] => 2 tetradec 7 enoyl sn glycerol 3 phosphate [cytoplasm]. 2 Acyl sn glycero 3 phosphatidate n C14 1 transporter via facilitated diffusion periplasm, encoded by RSc1370.
- ethanesulfonate [extracellular] <=> ethanesulfonate [periplasm]. ethanesulfonate transport via diffusion extracellular to periplasm, encoded by d0028.
- ATP [cytoplasm] + ethanesulfonate [periplasm] + H2O [cytoplasm] => ADP [cytoplasm] + proton H [cytoplasm] + ethanesulfonate [cytoplasm] + Phosphate [cytoplasm]. ethanesulfonate transport via ABC system periplasm, encoded by (RSc1338 and RSc1341 and RSc1340) or (RSc1341 and RSp1383 and RSc1340).
- Formate [extracellular] <=> Formate [periplasm]. formate transport via diffusion extracellular to periplasm, encoded by d0031.
- Formate [cytoplasm] <=> Formate [periplasm]. formate transport via diffusion cytoplasm to periplasm, encoded by d0133.
- Butyrate n C4 0 [extracellular] <=> Butyrate n C4 0 [periplasm]. Butyrate transport via diffusion extracellular to periplasm, encoded by d0160.
- ATP [cytoplasm] + Cys_Gly [periplasm] + H2O [cytoplasm] => Cys_Gly [cytoplasm] + proton H [cytoplasm] + ADP [cytoplasm] + Phosphate [cytoplasm]. L Cysteinylglycine Cys Gly transport via ABC system periplasm, encoded by (RSc2869 and RSc2868 and RSc2867 and RSc2866 and RSc2870) or (RSc2869 and RSc2868 and RSc2867 and RSc2866 and RSc0044).
- Undecaprenyl_phosphate [periplasm] => Undecaprenyl_phosphate [cytoplasm]. undecaprenyl phosphate transport cytoplasm to periplasm, encoded by NoAssignment.
- 2 Acyl sn glycero 3 phosphoglycerol n C14 0 [periplasm] => 2 Acyl sn glycero 3 phosphoglycerol n C14 0 [cytoplasm]. 2 Acyl sn glycero 3 phosphoglycerol n C14 0 transporter via facilitated diffusion periplasm, encoded by RSc1370.
- L_Cysteine [extracellular] <=> L_Cysteine [periplasm]. L cysteine transport via diffusion extracellular to periplasm, encoded by d0161.
- L_Cysteine [periplasm] + ATP [cytoplasm] + H2O [cytoplasm] => L_Cysteine [cytoplasm] + proton H [cytoplasm] + Phosphate [cytoplasm] + ADP [cytoplasm]. L cysteine uptake via ABC system periplasm (EC 3.6.3.21), encoded by (RSc2259 and RSc2257 and RSc2260) or (RSc3408 and RSc3410 and RSc3409) or (RSc2257 and RSc2258 and RSc2260) or (RSp0479 and RSp0480 and RSp0481).
- L_Cysteine [cytoplasm] => L_Cysteine [periplasm]. L cysteine export via facilitated transport, encoded by RSc3261.
- D_Glucuronate [extracellular] <=> D_Glucuronate [periplasm]. D glucuronat transport via diffusion extracellular to periplasm, encoded by d0166.
- N N diacetylchitobiose [extracellular] <=> N N diacetylchitobiose [periplasm]. chitobiose transport via diffusion extracellular to periplasm, encoded by d0019.
- N N diacetylchitobiose [periplasm] + H2O [cytoplasm] + ATP [cytoplasm] => N N diacetylchitobiose [cytoplasm] + proton H [cytoplasm] + ADP [cytoplasm] + Phosphate [cytoplasm]. chitobiose transport via ABC system periplasm, encoded by NoAssignment.
- 3_oxooctanoate [extracellular] <=> 3_oxooctanoate [periplasm]. 3 oxooctanoate transport via diffusion extracellular to periplasm, encoded by d0012.
- Isethionic_acid [extracellular] <=> Isethionic_acid [periplasm]. isethionate transport via diffusion extracellular to periplasm, encoded by d0052.
- Isethionic_acid [periplasm] + H2O [cytoplasm] + ATP [cytoplasm] => Phosphate [cytoplasm] + ADP [cytoplasm] + proton H [cytoplasm] + Isethionic_acid [cytoplasm]. isethionate transport via ABC system periplasm, encoded by (RSc1338 and RSc1341 and RSc1340) or (RSc1341 and RSp1383 and RSc1340).
- 2 octadecanoyl sn glycerol 3 phosphate [periplasm] => 2 octadecanoyl sn glycerol 3 phosphate [cytoplasm]. 2 Acyl sn glycero 3 phosphatidate n C18 0 transporter via facilitated diffusion periplasm, encoded by RSc1370.
- Catechol [extracellular] <=> Catechol [periplasm]. catechol transport via diffusion extracellular to periplasm, encoded by d0018.